Mergem of draft translated to metanetx (mergem v1.1.0) (natJimenez/eukaryo_methods): nicotine degradation IV
Organism: an organism or community that the file does not name
3 reactions and 97 genes.
The model file names no subsystems; reactions are grouped by the subsystem or pathway that their identifiers have in BiGG, VMH, KEGG or MetaCyc, so a group may be only a fragment of its pathway.

reaction | equation | compartment | EC | gene rule | PMID
MNXR123677: aromatase | (S)-nicotine + a reduced [NADPH-hemoprotein reductase] + oxygen → 2'-hydroxynicotine + an oxidized [NADPH-hemoprotein reductase] + H2O | cytosol | - | gp_EGV__NINE____FOUR____FIVE____FIVE____SEVEN______FOUR____SIX______ONE__ or gp_EGV__NINE____FOUR____FIVE____FIVE____FOUR______FOUR____SIX______ONE__ or gp_EGW__ONE____ZERO____SIX____SEVEN____EIGHT______FOUR____SIX______ONE__ or gp_EGW__ZERO____SIX____FOUR____TWO____THREE______FOUR____SIX______ONE__ or gp_EGW__ONE____ZERO____SIX____SEVEN____SEVEN______FOUR____SIX______ONE__ or gp_EGW__ZERO____SIX____FOUR____TWO____SIX______FOUR____SIX______ONE__ or gp_EGV__NINE____FIVE____ONE____SEVEN____THREE______FOUR____SIX______ONE__ or gp_EGV__NINE____FIVE____FOUR____NINE____FOUR______FOUR____SIX______ONE__ or gp_EGV__NINE____THREE____THREE____EIGHT____FOUR______FOUR____SIX______ONE__ or gp_EGV__NINE____SEVEN____THREE____THREE____SEVEN______FOUR____SIX______ONE__ or gp_EGV__NINE____FIVE____ONE____SEVEN____FIVE______FOUR____SIX______ONE__ or gp_EGW__ONE____THREE____ONE____NINE____FIVE______FOUR____SIX______ONE__ or gp_EGV__NINE____FOUR____TWO____TWO____SIX______FOUR____SIX______ONE__ or gp_EGV__NINE____FOUR____FIVE____FIVE____EIGHT______FOUR____SIX______ONE__ or gp_EGV__NINE____SEVEN____THREE____THREE____FIVE______FOUR____SIX______ONE__ or gp_EGV__NINE____THREE____THREE____EIGHT____SIX______FOUR____SIX______ONE__ or gp_EGV__NINE____FIVE____FOUR____NINE____SIX______FOUR____SIX______ONE__ or gp_EGW__ZERO____FOUR____EIGHT____ONE____FIVE______FOUR____SIX______ONE__ or gp_EGW__ONE____TWO____ONE____TWO____ONE______FOUR____SIX______ONE__ or gp_EGW__ONE____ZERO____SIX____SEVEN____SIX______FOUR____SIX______ONE__ or gp_EGW__ONE____TWO____ONE____TWO____TWO______FOUR____SIX______ONE__ or gp_EGW__ZERO____SIX____FOUR____TWO____FOUR______FOUR____SIX______ONE__ or gp_EGW__ONE____FIVE____TWO____SEVEN____FIVE______FOUR____SIX______ONE__ or gp_EGW__ZERO____TWO____ZERO____NINE____EIGHT______FOUR____SIX______ONE__ or gp_EGW__ONE____ZERO____FIVE____FOUR____FIVE______FOUR____SIX______ONE__ or gp_EGW__ONE____ZERO____SIX____SEVEN____FIVE______FOUR____SIX______ONE__ or gp_EGW__ONE____ZERO____FIVE____FOUR____ZERO______FOUR____SIX______ONE__ or gp_EGV__NINE____NINE____ONE____TWO____TWO______FOUR____SIX______ONE__ or gp_EGW__ZERO____SIX____FOUR____TWO____TWO______FOUR____SIX______ONE__ or gp_EGV__NINE____SEVEN____FIVE____TWO____SIX______FOUR____SIX______ONE__ or gp_EGV__NINE____FIVE____ONE____SEVEN____TWO______FOUR____SIX______ONE__ or gp_EGV__NINE____FIVE____EIGHT____NINE____FIVE______FOUR____SIX______ONE__ or gp_EGW__ONE____ZERO____SIX____SEVEN____THREE______FOUR____SIX______ONE__ or gp_EGV__NINE____FIVE____FOUR____NINE____ONE______FOUR____SIX______ONE__ or gp_EGW__ONE____ZERO____FIVE____FOUR____TWO______FOUR____SIX______ONE__ or gp_EGW__ZERO____TWO____ZERO____NINE____SEVEN______FOUR____SIX______ONE__ or gp_EGV__NINE____SIX____TWO____NINE____SIX______FOUR____SIX______ONE__ or gp_EGW__ONE____ZERO____FIVE____FOUR____ONE______FOUR____SIX______ONE__ or gp_EGV__NINE____FOUR____FIVE____FIVE____FIVE______FOUR____SIX______ONE__ or gp_EGV__NINE____FIVE____ONE____SEVEN____FOUR______FOUR____SIX______ONE__ or gp_EGV__NINE____FOUR____FIVE____FIVE____SIX______FOUR____SIX______ONE__ or gp_EGW__ZERO____SIX____FOUR____TWO____FIVE______FOUR____SIX______ONE__ or gp_EGV__NINE____FIVE____FOUR____NINE____TWO______FOUR____SIX______ONE__ or gp_EGW__ZERO____THREE____EIGHT____NINE____FOUR______FOUR____SIX______ONE__ or gp_EGV__NINE____FIVE____FOUR____NINE____THREE______FOUR____SIX______ONE__ or gp_EGV__NINE____FIVE____EIGHT____NINE____FOUR______FOUR____SIX______ONE__ or gp_EGW__ZERO____FOUR____ONE____SEVEN____EIGHT______FOUR____SIX______ONE__ or gp_EGW__ONE____FOUR____ONE____SEVEN____NINE______FOUR____SIX______ONE__ or gp_EGW__ZERO____FOUR____EIGHT____ONE____FOUR______FOUR____SIX______ONE__ or gp_EGW__ONE____TWO____EIGHT____ONE____SEVEN______FOUR____SIX______ONE__ or gp_EGW__ONE____TWO____ONE____TWO____ZERO______FOUR____SIX______ONE__ or gp_EGV__NINE____FIVE____EIGHT____NINE____THREE______FOUR____SIX______ONE__ or gp_EGW__ONE____FOUR____ONE____FOUR____FIVE______FOUR____SIX______ONE__ or gp_EGV__NINE____THREE____FIVE____ONE____FIVE______FOUR____SIX______ONE__ or gp_EGW__ONE____TWO____EIGHT____ONE____EIGHT______FOUR____SIX______ONE__ or gp_EGW__ZERO____SIX____FOUR____TWO____ZERO______FOUR____SIX______ONE__ or gp_EGW__ONE____ZERO____SIX____SEVEN____FOUR______FOUR____SIX______ONE__ or gp_EGW__ONE____FOUR____EIGHT____ONE____FIVE______FOUR____SIX______ONE__ or gp_EGW__ONE____TWO____ONE____EIGHT____SIX______FOUR____SIX______ONE__ or gp_EGW__ONE____TWO____FOUR____SEVEN____ONE______FOUR____SIX______ONE__ or gp_EGW__ONE____FOUR____EIGHT____ONE____SIX______FOUR____SIX______ONE__ or gp_EGV__NINE____FIVE____FIVE____ZERO____ONE______FOUR____SIX______ONE__ or gp_EGV__NINE____FOUR____FIVE____FIVE____NINE______FOUR____SIX______ONE__ or gp_EGW__ONE____FOUR____ONE____FOUR____FOUR______FOUR____SIX______ONE__ or gp_EGW__ONE____TWO____FOUR____SEVEN____TWO______FOUR____SIX______ONE__ or gp_EGV__NINE____NINE____ONE____TWO____THREE______FOUR____SIX______ONE__ or gp_EGW__ONE____THREE____ONE____NINE____FOUR______FOUR____SIX______ONE__ | -
MNXR123801: nicotine monooxygenase | (S)-nicotine + NADPH + oxygen → nicotine-1'-N-oxide + NADP+ + H2O | cytosol | - | gp_EGW__ZERO____NINE____TWO____TWO____SEVEN______FOUR____SIX______ONE__ or gp_EGW__ZERO____THREE____TWO____NINE____FIVE______FOUR____SIX______ONE__ or gp_EGW__ONE____ZERO____THREE____TWO____FIVE______FOUR____SIX______ONE__ or gp_EGW__ZERO____THREE____TWO____NINE____FOUR______FOUR____SIX______ONE__ or gp_EGW__ONE____ZERO____THREE____TWO____SIX______FOUR____SIX______ONE__ | -
MNXR123803: glucuronosyltransferase | UDP-α-D-glucuronate + (S)-nicotine → nicotine-glucuronide + UDP | cytosol | - | gp_EGV__NINE____NINE____THREE____FOUR____ZERO______FOUR____SIX______ONE__ or gp_EGW__ZERO____FIVE____FOUR____FIVE____THREE______FOUR____SIX______ONE__ or gp_EGV__NINE____NINE____FOUR____TWO____ONE______FOUR____SIX______ONE__ or gp_EGW__ONE____TWO____ZERO____ONE____ONE______FOUR____SIX______ONE__ or gp_EGV__NINE____ONE____FOUR____EIGHT____TWO______FOUR____SIX______ONE__ or gp_EGW__ZERO____THREE____NINE____TWO____ZERO______FOUR____SIX______ONE__ or gp_EGW__ONE____THREE____SIX____ZERO____TWO______FOUR____SIX______ONE__ or gp_EGW__ZERO____ZERO____ONE____NINE____ONE______FOUR____SIX______ONE__ or gp_EGV__NINE____SEVEN____SEVEN____FIVE____SIX______FOUR____SIX______ONE__ or gp_EGW__ZERO____SIX____FIVE____FOUR____ZERO______FOUR____SIX______ONE__ or gp_EGW__ZERO____FIVE____THREE____ONE____EIGHT______FOUR____SIX______ONE__ or gp_EGW__ONE____TWO____ZERO____ONE____TWO______FOUR____SIX______ONE__ or gp_EGW__ZERO____SEVEN____FOUR____ONE____THREE______FOUR____SIX______ONE__ or gp_EGV__NINE____NINE____FOUR____TWO____TWO______FOUR____SIX______ONE__ or gp_EGW__ZERO____FIVE____FOUR____FIVE____TWO______FOUR____SIX______ONE__ or gp_EGV__NINE____SEVEN____FIVE____THREE____EIGHT______FOUR____SIX______ONE__ or gp_EGW__ONE____TWO____ZERO____ONE____ZERO______FOUR____SIX______ONE__ or gp_EGW__ZERO____SEVEN____EIGHT____ZERO____EIGHT______FOUR____SIX______ONE__ or gp_EGW__ZERO____SIX____FIVE____FIVE____EIGHT______FOUR____SIX______ONE__ or gp_EGV__NINE____ONE____SEVEN____SEVEN____NINE______FOUR____SIX______ONE__ or gp_EGW__ONE____THREE____ONE____ONE____EIGHT______FOUR____SIX______ONE__ or gp_EGV__NINE____TWO____SEVEN____FIVE____SEVEN______FOUR____SIX______ONE__ or gp_EGV__NINE____FOUR____ONE____FIVE____THREE______FOUR____SIX______ONE__ or gp_EGW__ZERO____NINE____EIGHT____THREE____NINE______FOUR____SIX______ONE__ or gp_EGW__ZERO____FIVE____FOUR____FIVE____ONE______FOUR____SIX______ONE__ | -

Genes: gp_EGV__NINE____FOUR____FIVE____FIVE____SEVEN______FOUR____SIX______ONE__, gp_EGV__NINE____FOUR____FIVE____FIVE____FOUR______FOUR____SIX______ONE__, gp_EGW__ONE____ZERO____SIX____SEVEN____EIGHT______FOUR____SIX______ONE__, gp_EGW__ZERO____SIX____FOUR____TWO____THREE______FOUR____SIX______ONE__, gp_EGW__ONE____ZERO____SIX____SEVEN____SEVEN______FOUR____SIX______ONE__, gp_EGW__ZERO____SIX____FOUR____TWO____SIX______FOUR____SIX______ONE__, gp_EGV__NINE____FIVE____ONE____SEVEN____THREE______FOUR____SIX______ONE__, gp_EGV__NINE____FIVE____FOUR____NINE____FOUR______FOUR____SIX______ONE__, gp_EGV__NINE____THREE____THREE____EIGHT____FOUR______FOUR____SIX______ONE__, gp_EGV__NINE____SEVEN____THREE____THREE____SEVEN______FOUR____SIX______ONE__, gp_EGV__NINE____FIVE____ONE____SEVEN____FIVE______FOUR____SIX______ONE__, gp_EGW__ONE____THREE____ONE____NINE____FIVE______FOUR____SIX______ONE__, gp_EGV__NINE____FOUR____TWO____TWO____SIX______FOUR____SIX______ONE__, gp_EGV__NINE____FOUR____FIVE____FIVE____EIGHT______FOUR____SIX______ONE__, gp_EGV__NINE____SEVEN____THREE____THREE____FIVE______FOUR____SIX______ONE__, gp_EGV__NINE____THREE____THREE____EIGHT____SIX______FOUR____SIX______ONE__, gp_EGV__NINE____FIVE____FOUR____NINE____SIX______FOUR____SIX______ONE__, gp_EGW__ZERO____FOUR____EIGHT____ONE____FIVE______FOUR____SIX______ONE__, gp_EGW__ONE____TWO____ONE____TWO____ONE______FOUR____SIX______ONE__, gp_EGW__ONE____ZERO____SIX____SEVEN____SIX______FOUR____SIX______ONE__, gp_EGW__ONE____TWO____ONE____TWO____TWO______FOUR____SIX______ONE__, gp_EGW__ZERO____SIX____FOUR____TWO____FOUR______FOUR____SIX______ONE__, gp_EGW__ONE____FIVE____TWO____SEVEN____FIVE______FOUR____SIX______ONE__, gp_EGW__ZERO____TWO____ZERO____NINE____EIGHT______FOUR____SIX______ONE__, gp_EGW__ONE____ZERO____FIVE____FOUR____FIVE______FOUR____SIX______ONE__, gp_EGW__ONE____ZERO____SIX____SEVEN____FIVE______FOUR____SIX______ONE__, gp_EGW__ONE____ZERO____FIVE____FOUR____ZERO______FOUR____SIX______ONE__, gp_EGV__NINE____NINE____ONE____TWO____TWO______FOUR____SIX______ONE__, gp_EGW__ZERO____SIX____FOUR____TWO____TWO______FOUR____SIX______ONE__, gp_EGV__NINE____SEVEN____FIVE____TWO____SIX______FOUR____SIX______ONE__, gp_EGV__NINE____FIVE____ONE____SEVEN____TWO______FOUR____SIX______ONE__, gp_EGV__NINE____FIVE____EIGHT____NINE____FIVE______FOUR____SIX______ONE__, gp_EGW__ONE____ZERO____SIX____SEVEN____THREE______FOUR____SIX______ONE__, gp_EGV__NINE____FIVE____FOUR____NINE____ONE______FOUR____SIX______ONE__, gp_EGW__ONE____ZERO____FIVE____FOUR____TWO______FOUR____SIX______ONE__, gp_EGW__ZERO____TWO____ZERO____NINE____SEVEN______FOUR____SIX______ONE__, gp_EGV__NINE____SIX____TWO____NINE____SIX______FOUR____SIX______ONE__, gp_EGW__ONE____ZERO____FIVE____FOUR____ONE______FOUR____SIX______ONE__, gp_EGV__NINE____FOUR____FIVE____FIVE____FIVE______FOUR____SIX______ONE__, gp_EGV__NINE____FIVE____ONE____SEVEN____FOUR______FOUR____SIX______ONE__, gp_EGV__NINE____FOUR____FIVE____FIVE____SIX______FOUR____SIX______ONE__, gp_EGW__ZERO____SIX____FOUR____TWO____FIVE______FOUR____SIX______ONE__, gp_EGV__NINE____FIVE____FOUR____NINE____TWO______FOUR____SIX______ONE__, gp_EGW__ZERO____THREE____EIGHT____NINE____FOUR______FOUR____SIX______ONE__, gp_EGV__NINE____FIVE____FOUR____NINE____THREE______FOUR____SIX______ONE__, gp_EGV__NINE____FIVE____EIGHT____NINE____FOUR______FOUR____SIX______ONE__, gp_EGW__ZERO____FOUR____ONE____SEVEN____EIGHT______FOUR____SIX______ONE__, gp_EGW__ONE____FOUR____ONE____SEVEN____NINE______FOUR____SIX______ONE__, gp_EGW__ZERO____FOUR____EIGHT____ONE____FOUR______FOUR____SIX______ONE__, gp_EGW__ONE____TWO____EIGHT____ONE____SEVEN______FOUR____SIX______ONE__, gp_EGW__ONE____TWO____ONE____TWO____ZERO______FOUR____SIX______ONE__, gp_EGV__NINE____FIVE____EIGHT____NINE____THREE______FOUR____SIX______ONE__, gp_EGW__ONE____FOUR____ONE____FOUR____FIVE______FOUR____SIX______ONE__, gp_EGV__NINE____THREE____FIVE____ONE____FIVE______FOUR____SIX______ONE__, gp_EGW__ONE____TWO____EIGHT____ONE____EIGHT______FOUR____SIX______ONE__, gp_EGW__ZERO____SIX____FOUR____TWO____ZERO______FOUR____SIX______ONE__, gp_EGW__ONE____ZERO____SIX____SEVEN____FOUR______FOUR____SIX______ONE__, gp_EGW__ONE____FOUR____EIGHT____ONE____FIVE______FOUR____SIX______ONE__, gp_EGW__ONE____TWO____ONE____EIGHT____SIX______FOUR____SIX______ONE__, gp_EGW__ONE____TWO____FOUR____SEVEN____ONE______FOUR____SIX______ONE__, gp_EGW__ONE____FOUR____EIGHT____ONE____SIX______FOUR____SIX______ONE__, gp_EGV__NINE____FIVE____FIVE____ZERO____ONE______FOUR____SIX______ONE__, gp_EGV__NINE____FOUR____FIVE____FIVE____NINE______FOUR____SIX______ONE__, gp_EGW__ONE____FOUR____ONE____FOUR____FOUR______FOUR____SIX______ONE__, gp_EGW__ONE____TWO____FOUR____SEVEN____TWO______FOUR____SIX______ONE__, gp_EGV__NINE____NINE____ONE____TWO____THREE______FOUR____SIX______ONE__, gp_EGW__ONE____THREE____ONE____NINE____FOUR______FOUR____SIX______ONE__, gp_EGW__ZERO____NINE____TWO____TWO____SEVEN______FOUR____SIX______ONE__, gp_EGW__ZERO____THREE____TWO____NINE____FIVE______FOUR____SIX______ONE__, gp_EGW__ONE____ZERO____THREE____TWO____FIVE______FOUR____SIX______ONE__, gp_EGW__ZERO____THREE____TWO____NINE____FOUR______FOUR____SIX______ONE__, gp_EGW__ONE____ZERO____THREE____TWO____SIX______FOUR____SIX______ONE__, gp_EGV__NINE____NINE____THREE____FOUR____ZERO______FOUR____SIX______ONE__, gp_EGW__ZERO____FIVE____FOUR____FIVE____THREE______FOUR____SIX______ONE__, gp_EGV__NINE____NINE____FOUR____TWO____ONE______FOUR____SIX______ONE__, gp_EGW__ONE____TWO____ZERO____ONE____ONE______FOUR____SIX______ONE__, gp_EGV__NINE____ONE____FOUR____EIGHT____TWO______FOUR____SIX______ONE__, gp_EGW__ZERO____THREE____NINE____TWO____ZERO______FOUR____SIX______ONE__, gp_EGW__ONE____THREE____SIX____ZERO____TWO______FOUR____SIX______ONE__, gp_EGW__ZERO____ZERO____ONE____NINE____ONE______FOUR____SIX______ONE__, gp_EGV__NINE____SEVEN____SEVEN____FIVE____SIX______FOUR____SIX______ONE__, gp_EGW__ZERO____SIX____FIVE____FOUR____ZERO______FOUR____SIX______ONE__, gp_EGW__ZERO____FIVE____THREE____ONE____EIGHT______FOUR____SIX______ONE__, gp_EGW__ONE____TWO____ZERO____ONE____TWO______FOUR____SIX______ONE__, gp_EGW__ZERO____SEVEN____FOUR____ONE____THREE______FOUR____SIX______ONE__, gp_EGV__NINE____NINE____FOUR____TWO____TWO______FOUR____SIX______ONE__, gp_EGW__ZERO____FIVE____FOUR____FIVE____TWO______FOUR____SIX______ONE__, gp_EGV__NINE____SEVEN____FIVE____THREE____EIGHT______FOUR____SIX______ONE__, gp_EGW__ONE____TWO____ZERO____ONE____ZERO______FOUR____SIX______ONE__, gp_EGW__ZERO____SEVEN____EIGHT____ZERO____EIGHT______FOUR____SIX______ONE__, gp_EGW__ZERO____SIX____FIVE____FIVE____EIGHT______FOUR____SIX______ONE__, gp_EGV__NINE____ONE____SEVEN____SEVEN____NINE______FOUR____SIX______ONE__, gp_EGW__ONE____THREE____ONE____ONE____EIGHT______FOUR____SIX______ONE__, gp_EGV__NINE____TWO____SEVEN____FIVE____SEVEN______FOUR____SIX______ONE__, gp_EGV__NINE____FOUR____ONE____FIVE____THREE______FOUR____SIX______ONE__, gp_EGW__ZERO____NINE____EIGHT____THREE____NINE______FOUR____SIX______ONE__, gp_EGW__ZERO____FIVE____FOUR____FIVE____ONE______FOUR____SIX______ONE__